De Novo Triacylglycerol Biosynthesis TG(14:1(9Z)/22:4(7Z,10Z,13Z,16Z)/18:1(9Z)) (SMP0154319)

Organism: Bos taurus
Category: Metabolite Pathway / Metabolic
Propagated by homology from SMP0021023

Summary:
A triglyceride (TG, triacylglycerol, TAG, or triacylglyceride) is an ester derived from glycerol and three fatty acids. Triglycerides are the main constituents of body fat in humans and other animals, as well as vegetable fat. They are also present in the blood to enable the bidirectional transference of adipose fat and blood glucose from the liver, and are a major component of human skin oils. (Wikipedia) De novo biosynthesis of triglycerides is also known as the phosphatidic acid pathway, and it is mainly associated with the liver and adipose tissue. All membrane-localized enzymes are coloured dark green in the image. First, dihydroxyacetone phosphate (or glycerone phosphate) from glycolysis is used by the cytosolic enzyme glycerol-3-phosphate dehydrogenase [NAD(+)] to synthesize sn-glycerol 3-phosphate. Second, the mitochondrial outer membrane enzyme glycerol-3-phosphate acyltransferase esterifies an acyl-group to the sn-1 position of sn-glycerol 3-phosphate to form 1-acyl-sn-glycerol 3-phosphate (lysophosphatidic acid or LPA). The next three steps are localized to the endoplasmic reticulum membrane. The enzyme 1-acyl-sn-glycerol-3-phosphate acyltransferase converts LPA into phosphatidic acid (1,2-diacyl-sn-glycerol 3-phosphate) by esterifying an acyl-group to the sn-2 position of the glycerol backbone. Next, magnesium-dependent phosphatidate phosphatase catalyzes the conversion of phosphatidic acid into diacylglycerol. Last, the enzyme diacylglycerol O-acyltransferase synthesizes triacylglycerol from diacylglycerol and a fatty acyl-CoA.

Reactions among these elements:
1. Dihydroxyacetone phosphate + NADH => Glycerol 3-phosphate + NAD; catalyst: Glycerol-3-phosphate dehydrogenase [NAD(+)], cytoplasmic (GPD1)
2. Myristoleoyl-CoA + Glycerol 3-phosphate => Coenzyme A + LysoPA(14:1(9Z)/0:0); catalyst: Glycerol-3-phosphate acyltransferase (GNPAT)
3. LysoPA(14:1(9Z)/0:0) + Adrenoyl-CoA => Coenzyme A + PA(14:1(9Z)/22:4(7Z,10Z,13Z,16Z)); catalyst: 1-Acyl-sn-glycerol-3-phosphate acyltransferase (AGPAT1)
4. PA(14:1(9Z)/22:4(7Z,10Z,13Z,16Z)) + Water => DG(14:1(9Z)/22:4(7Z,10Z,13Z,16Z)/0:0) + Phosphate; catalyst: Phosphatidate phosphatase
5. DG(14:1(9Z)/22:4(7Z,10Z,13Z,16Z)/0:0) + Oleoyl-CoA => TG(14:1(9Z)/22:4(7Z,10Z,13Z,16Z)/18:1(9Z)) + Coenzyme A; catalyst: Diacylglycerol O-acyltransferase

Proteins:
Glycerol-3-phosphate dehydrogenase [NAD(+)], cytoplasmic (GPD1, Q5EA88)

Metabolites:
Adrenoyl-CoA; Coenzyme A; DG(14:1(9Z)/22:4(7Z,10Z,13Z,16Z)/0:0); Dihydroxyacetone phosphate; Glycerol 3-phosphate; Hydrogen Ion; LysoPA(14:1(9Z)/0:0); Myristoleoyl-CoA; NAD; NADH; Oleoyl-CoA; PA(14:1(9Z)/22:4(7Z,10Z,13Z,16Z)); Phosphate; TG(14:1(9Z)/22:4(7Z,10Z,13Z,16Z)/18:1(9Z)); Water

References:
PMID 16305752, PMID 16276094, PMID 11860120, PMID 19393038, PMID 11827942, PMID 12077321